Degradation of aromatic compounds - Pandoraea norimbergensis
KEGG pathway pnr01220
Organism: Pandoraea norimbergensis (Prokaryotes > Bacteria > Betaproteobacteria > Pandoraea)
Genes are placed on KEGG's reference pathway by orthology. The organism may not use every step.
Class: Pathway map

## Catechol meta-cleavage, catechol => acetyl-CoA / 4-methylcatechol => propanoyl-CoA (module M00569, partly present)
1. Catechol => 2-Hydroxymuconate semialdehyde. Reaction R00816. No gene is listed for this step.
2. 2-Hydroxymuconate semialdehyde => 2-Hydroxymuconate. 2-Hydroxymuconate semialdehyde + NAD+ + H2O <=> 2-Hydroxymuconate + NADH + H+ (R02762, EC 1.2.1.85). Catalysed by aminomuconate-semialdehyde/2-hydroxymuconate-6-semialdehyde dehydrogenase: AT302_11495, AT302_15075.
3. 2-Hydroxymuconate <=> gamma-Oxalocrotonate (R03966, EC 5.3.2.6). Catalysed by 4-oxalocrotonate tautomerase: AT302_01290, AT302_02505, AT302_15950, AT302_19560.
4. gamma-Oxalocrotonate => 2-Hydroxy-2,4-pentadienoate. gamma-Oxalocrotonate <=> 2-Hydroxy-2,4-pentadienoate + CO2 (R02602, EC 4.1.1.77). Catalysed by 2-oxo-3-hexenedioate decarboxylase: AT302_01280.
5. 2-Hydroxy-2,4-pentadienoate => 4-Hydroxy-2-oxopentanoate. 2-Hydroxy-2,4-pentadienoate + H2O <=> 4-Hydroxy-2-oxopentanoate (R02601, EC 4.2.1.80). Catalysed by 2-keto-4-pentenoate hydratase: AT302_01285, AT302_13270, AT302_26130.
6. 4-Hydroxy-2-oxopentanoate => Pyruvate + Acetaldehyde. Acetaldehyde + Pyruvate <=> 4-Hydroxy-2-oxopentanoate (R00750, EC 4.1.3.39). Catalysed by 4-hydroxy 2-oxovalerate aldolase: AT302_26555.
7. Acetaldehyde => Acetyl-CoA. Acetaldehyde + CoA + NAD+ <=> Acetyl-CoA + NADH + H+ (R00228, EC 1.2.1.10). Catalysed by acetaldehyde dehydrogenase: AT302_26560.
8. New starting compound: 4-Methylcatechol => 2-Hydroxy-5-methyl-cis,cis-muconic semialdehyde. Reaction R05295. No gene is listed for this step.
9. 2-Hydroxy-5-methyl-cis,cis-muconic semialdehyde => 2-Hydroxy-5-methyl-cis,cis-muconate. 2-Hydroxy-5-methyl-cis,cis-muconic semialdehyde + NAD+ + H2O <=> 2-Hydroxy-5-methyl-cis,cis-muconate + NADH + H+ (R05353, EC 1.2.1.85). Catalysed by aminomuconate-semialdehyde/2-hydroxymuconate-6-semialdehyde dehydrogenase: AT302_11495, AT302_15075.
10. 2-Hydroxy-5-methyl-cis,cis-muconate <=> 2-Oxo-5-methyl-cis-muconate (R05389, EC 5.3.2.6). Catalysed by 4-oxalocrotonate tautomerase: AT302_01290, AT302_02505, AT302_15950, AT302_19560.
11. 2-Oxo-5-methyl-cis-muconate => 2-Hydroxy-cis-hex-2,4-dienoate. 2-Oxo-5-methyl-cis-muconate <=> 2-Hydroxy-cis-hex-2,4-dienoate + CO2 (R05374, EC 4.1.1.77). Catalysed by 2-oxo-3-hexenedioate decarboxylase: AT302_01280.
12. 2-Hydroxy-cis-hex-2,4-dienoate => 4-Hydroxy-2-oxohexanoic acid. Reaction R05864. No gene is listed for this step.
13. 4-Hydroxy-2-oxohexanoic acid => Pyruvate + Propanal. Reaction R05298. No gene is listed for this step.
14. Propanal => Propanoyl-CoA. Reaction R09097. No gene is listed for this step.

## Trans-cinnamate degradation, trans-cinnamate => acetyl-CoA (module M00545, partly present)
1. trans-Cinnamate => cis-3-(3-Carboxyethenyl)-3,5-cyclohexadiene-1,2-diol. trans-Cinnamate + Oxygen + NADH + H+ <=> cis-3-(3-Carboxyethenyl)-3,5-cyclohexadiene-1,2-diol + NAD+ (R06783, EC 1.14.12.19). Catalysed by 3-phenylpropionate/trans-cinnamate dioxygenase ferredoxin reductase component: AT302_13295, AT302_18755.
2. cis-3-(3-Carboxyethenyl)-3,5-cyclohexadiene-1,2-diol => trans-2,3-Dihydroxycinnamate. Reaction R06785. No gene is listed for this step.
3. From the substrate of step 1: trans-Cinnamate => trans-3-Hydroxycinnamate. Reaction R06781. No gene is listed for this step.
4. trans-3-Hydroxycinnamate => trans-2,3-Dihydroxycinnamate. trans-3-Hydroxycinnamate + Oxygen + NADH + H+ <=> trans-2,3-Dihydroxycinnamate + H2O + NAD+ (R06787, EC 1.14.13.127). Catalysed by 3-(3-hydroxy-phenyl)propionate hydroxylase: AT302_09960, AT302_12120.
5. trans-2,3-Dihydroxycinnamate => 2-Hydroxy-6-ketononatrienedioate. Reaction R06788. No gene is listed for this step.
6. 2-Hydroxy-6-ketononatrienedioate => 2-Hydroxy-2,4-pentadienoate. Reaction R06789. No gene is listed for this step.
7. 2-Hydroxy-2,4-pentadienoate => 4-Hydroxy-2-oxopentanoate. Reaction R02601 (AT302_01285, AT302_13270, AT302_26130), as in step 5 of module M00569.
8. 4-Hydroxy-2-oxopentanoate => Acetaldehyde. Reaction R00750 (AT302_26555), as in step 6 of module M00569.
9. Acetaldehyde => Acetyl-CoA. Reaction R00228 (AT302_26560), as in step 7 of module M00569.

## Further reactions
  p-Tolualdehyde => Toluate. p-Tolualdehyde + NADP+ + H2O <=> Toluate + NADPH + H+ (R05289, EC 1.2.1.28). Catalysed by benzaldehyde dehydrogenase (NAD): AT302_09240.
  2-Methylbenzaldehyde => o-Toluate. 2-Methylbenzaldehyde + NADP+ + H2O <=> o-Toluate + NADPH + H+ (R05663, EC 1.2.1.28). Catalysed by benzaldehyde dehydrogenase (NAD): AT302_09240.
  3-Methylbenzaldehyde => m-Methylbenzoate. 3-Methylbenzaldehyde + NADP+ + H2O <=> m-Methylbenzoate + NADPH + H+ (R05664, EC 1.2.1.28). Catalysed by benzaldehyde dehydrogenase (NAD): AT302_09240.
  Naphthalene => cis-1,2-Dihydronaphthalene-1,2-diol. Naphthalene + Oxygen + NADH + H+ <=> cis-1,2-Dihydronaphthalene-1,2-diol + NAD+ (R02968, EC 1.14.12.12). Catalysed by naphthalene 1,2-dioxygenase ferredoxin component: AT302_02755; naphthalene 1,2-dioxygenase ferredoxin reductase component: AT302_02770.
  3,4-Dihydroxyphenylacetate => 2-Hydroxy-5-carboxymethylmuconate semialdehyde. 3,4-Dihydroxyphenylacetate + Oxygen <=> 2-Hydroxy-5-carboxymethylmuconate semialdehyde (R03303, EC 1.13.11.15). Catalysed by 3,4-dihydroxyphenylacetate 2,3-dioxygenase: AT302_06595.
  2-Hydroxy-5-carboxymethylmuconate semialdehyde => 5-Carboxymethyl-2-hydroxymuconate. 2-Hydroxy-5-carboxymethylmuconate semialdehyde + NAD+ + H2O <=> 5-Carboxymethyl-2-hydroxymuconate + NADH + H+ (R04418, EC 1.2.1.60). Catalysed by 5-carboxymethyl-2-hydroxymuconic-semialdehyde dehydrogenase: AT302_06600.
  2,3-Dihydroxy-p-cumate => 2-Hydroxy-3-carboxy-6-oxo-7-methylocta-2,4-dienoate. 2,3-Dihydroxy-p-cumate + Oxygen <=> 2-Hydroxy-3-carboxy-6-oxo-7-methylocta-2,4-dienoate (R05248, EC 1.13.11.-). Catalysed by 2,3-dihydroxy-p-cumate/2,3-dihydroxybenzoate 3,4-dioxygenase: AT302_11550.
  2-Hydroxy-3-carboxy-6-oxo-7-methylocta-2,4-dienoate => 2-Hydroxy-6-oxo-7-methylocta-2,4-dienoate. 2-Hydroxy-3-carboxy-6-oxo-7-methylocta-2,4-dienoate <=> 2-Hydroxy-6-oxo-7-methylocta-2,4-dienoate + CO2 (R05377, EC 4.1.1.-). Catalysed by HCOMODA/2-hydroxy-3-carboxy-muconic semialdehyde decarboxylase: AT302_11555.
  2-Oxo-2,3-dihydrofuran-5-acetate => 3-Oxoadipate. 2-Oxo-2,3-dihydrofuran-5-acetate + H2O <=> 3-Oxoadipate (R02991, EC 3.1.1.24). Catalysed by 3-oxoadipate enol-lactonase: AT302_01570, AT302_04340, AT302_10360.
  Carbazole => 2'-Aminobiphenyl-2,3-diol. Carbazole + Oxygen + NADH + H+ <=> 2'-Aminobiphenyl-2,3-diol + NAD+ (R05414, EC 1.14.12.22). Catalysed by carbazole 1,9a-dioxygenase: AT302_13290.
  Carbazole => 2'-Aminobiphenyl-2,3-diol. Carbazole + NADPH + H+ + Oxygen <=> 2'-Aminobiphenyl-2,3-diol + NADP+ (R09512, EC 1.14.12.22). Catalysed by carbazole 1,9a-dioxygenase: AT302_13290.
  2'-Aminobiphenyl-2,3-diol => 2-Hydroxy-6-oxo-(2'-aminophenyl)-hexa-2,4-dienoate. 2'-Aminobiphenyl-2,3-diol + Oxygen <=> 2-Hydroxy-6-oxo-(2'-aminophenyl)-hexa-2,4-dienoate (R05415, EC 1.13.11.-). Catalysed by 2'-aminobiphenyl-2,3-diol 1,2-dioxygenase, large subunit: AT302_13335.
  Benzaldehyde => Benzoate. Benzaldehyde + NAD+ + H2O <=> Benzoate + NADH + H+ (R01419, EC 1.2.1.28). Catalysed by benzaldehyde dehydrogenase (NAD): AT302_09240.
  Phthalate => cis-4,5-Dihydroxycyclohexa-1(6),2-diene-1,2-dicarboxylate. Phthalate + Oxygen + NADH + H+ <=> cis-4,5-Dihydroxycyclohexa-1(6),2-diene-1,2-dicarboxylate + NAD+ (R03630, EC 1.14.12.7). Catalysed by phthalate 4,5-dioxygenase: AT302_05945, AT302_13310.
  3,4-Dihydroxybenzoate => 3-Carboxy-cis,cis-muconate. 3,4-Dihydroxybenzoate + Oxygen <=> 3-Carboxy-cis,cis-muconate (R01631, EC 1.13.11.3). Catalysed by protocatechuate 3,4-dioxygenase, alpha subunit: AT302_01585; protocatechuate 3,4-dioxygenase, beta subunit: AT302_01590.
  3-Carboxy-cis,cis-muconate => 2-Carboxy-2,5-dihydro-5-oxofuran-2-acetate. 2-Carboxy-2,5-dihydro-5-oxofuran-2-acetate <=> 3-Carboxy-cis,cis-muconate (R03307, EC 5.5.1.2). Catalysed by 3-carboxy-cis,cis-muconate cycloisomerase: AT302_01580.
  2-Carboxy-2,5-dihydro-5-oxofuran-2-acetate => 2-Oxo-2,3-dihydrofuran-5-acetate. 2-Carboxy-2,5-dihydro-5-oxofuran-2-acetate <=> 2-Oxo-2,3-dihydrofuran-5-acetate + CO2 (R03470, EC 4.1.1.44). Catalysed by 4-carboxymuconolactone decarboxylase: AT302_01575.
  4-Hydroxybenzoate => 3,4-Dihydroxybenzoate. 4-Hydroxybenzoate + Oxygen + NADPH + H+ <=> 3,4-Dihydroxybenzoate + NADP+ + H2O (R01298, EC 1.14.13.2). Catalysed by p-hydroxybenzoate 3-monooxygenase: AT302_01560.
  3-Hydroxybenzaldehyde => 3-Hydroxybenzoate. 3-Hydroxybenzaldehyde + NAD+ + H2O <=> 3-Hydroxybenzoate + NADH + H+ (R07667, EC 1.2.1.28). Catalysed by benzaldehyde dehydrogenase (NAD): AT302_09240.
  Phenol => 4-Hydroxybenzoate. 4-Hydroxybenzoate <=> Phenol + CO2 (R01238, EC 4.1.1.61). Catalysed by flavin prenyltransferase: AT302_05600.
  epsilon-Caprolactone => 6-Hydroxyhexanoic acid. epsilon-Caprolactone + H2O <=> 6-Hydroxyhexanoic acid (R03751, EC 3.1.1.83). Catalysed by epsilon-lactone hydrolase: AT302_19980.
  (4R,7R)-4-Isopropenyl-7-methyl-2-oxo-oxepanone => (3R)-6-Hydroxy-3-isopropenyl-heptanoate. (4R,7R)-4-Isopropenyl-7-methyl-2-oxo-oxepanone + H2O <=> (3R)-6-Hydroxy-3-isopropenyl-heptanoate (R06390, EC 3.1.1.83). Catalysed by epsilon-lactone hydrolase: AT302_19980.
  3-(3-Hydroxyphenyl)propanoic acid => 3-(2,3-Dihydroxyphenyl)propanoate. 3-(3-Hydroxyphenyl)propanoic acid + Oxygen + NADH + H+ <=> 3-(2,3-Dihydroxyphenyl)propanoate + H2O + NAD+ (R06786, EC 1.14.13.127). Catalysed by 3-(3-hydroxy-phenyl)propionate hydroxylase: AT302_09960, AT302_12120.
  Phenylpropanoate => cis-3-(Carboxy-ethyl)-3,5-cyclo-hexadiene-1,2-diol. Phenylpropanoate + Oxygen + NADH + H+ <=> cis-3-(Carboxy-ethyl)-3,5-cyclo-hexadiene-1,2-diol + NAD+ (R06782, EC 1.14.12.19). Catalysed by 3-phenylpropionate/trans-cinnamate dioxygenase ferredoxin reductase component: AT302_13295, AT302_18755.
  1-Methylnaphthalene => cis-1,2-Dihydroxy-1,2-dihydro-8-methylnaphthalene. 1-Methylnaphthalene + Oxygen + NADH + H+ <=> cis-1,2-Dihydroxy-1,2-dihydro-8-methylnaphthalene + NAD+ (R06909, EC 1.14.12.12). Catalysed by naphthalene 1,2-dioxygenase ferredoxin component: AT302_02755; naphthalene 1,2-dioxygenase ferredoxin reductase component: AT302_02770.
  1-Hydroxymethylnaphthalene => 1-Naphthaldehyde. 1-Hydroxymethylnaphthalene + NAD+ <=> 1-Naphthaldehyde + NADH + H+ (R06917, EC 1.1.1.1). Catalysed by S-(hydroxymethyl)glutathione dehydrogenase / alcohol dehydrogenase: AT302_04050; alcohol dehydrogenase: AT302_05870.
  (2-Naphthyl)methanol => 2-Naphthaldehyde. (2-Naphthyl)methanol + NAD+ <=> 2-Naphthaldehyde + NADH + H+ (R06927, EC 1.1.1.1). Catalysed by S-(hydroxymethyl)glutathione dehydrogenase / alcohol dehydrogenase: AT302_04050; alcohol dehydrogenase: AT302_05870.
  Nitrobenzene => Catechol. Nitrobenzene + Oxygen + NADH + H+ <=> Catechol + Nitrite + NAD+ (R07706, EC 1.14.12.23). Catalysed by naphthalene 1,2-dioxygenase ferredoxin component: AT302_02755; naphthalene 1,2-dioxygenase ferredoxin reductase component: AT302_02770.
  2,4-Dinitrotoluene => 4-Methyl-5-nitrocatechol. 2,4-Dinitrotoluene + NADH + Oxygen + H+ <=> 4-Methyl-5-nitrocatechol + NAD+ + Nitrite (R09233, EC 1.14.12.24). Catalysed by naphthalene 1,2-dioxygenase ferredoxin component: AT302_02755; naphthalene 1,2-dioxygenase ferredoxin reductase component: AT302_02770.
